One subsystem of blankName (saracardoso/Metabolic_Models), a genome-scale metabolic model of Homo sapiens: 4034 reactions and 586 genes (part 8 of 21).

reaction | equation | compartment | EC | gene rule | PMID
MAR00407 | ATP [cytosol] + dihomo-gamma-linolenate [cytosol] + H2O [cytosol] -> ADP [cytosol] + dihomo-gamma-linolenate [extracellular] + H+ [cytosol] + Pi [cytosol] | several | - | ABCA1 | 16858612 Closed in the default model.
MAR00404 | dihomo-gamma-linolenate [extracellular] -> dihomo-gamma-linolenate [cytosol] | several | - | SLC27A6 or FABP3 or SLC27A1 or CD36 or SLC27A3 or FABP2 or FABP1 or FABP7 or FABP5 or SLC27A4 or FABP6 or FABP4 or FABP12 or FABP9 | 12856180, 12883891, 11023036, 1554704, 18021224, 4553030, 793184, 8725559, 8781017, 12739169
Utilized Transport | L-carnitine [endoplasmic reticulum] + stearidonic acid [cytosol] -> L-carnitine [cytosol] + stearidonic acid [endoplasmic reticulum] | several | - | - | 17466261 Closed in the default model.
Utilized Transport | L-carnitine [endoplasmic reticulum] + linoleate [cytosol] -> L-carnitine [cytosol] + linoleate [endoplasmic reticulum] | several | - | - | 17466261 Closed in the default model.
Utilized Transport | L-carnitine [endoplasmic reticulum] + palmitolate [cytosol] -> L-carnitine [cytosol] + palmitolate [endoplasmic reticulum] | several | - | - | 17466261 Closed in the default model.
MAR00351 | ATP [cytosol] + H2O [cytosol] + linolenate [cytosol] -> ADP [cytosol] + H+ [cytosol] + linolenate [extracellular] + Pi [cytosol] | several | - | ABCA1 | 16858612 Closed in the default model.
MAR00348 | linolenate [extracellular] -> linolenate [cytosol] | several | - | SLC27A6 or FABP3 or SLC27A1 or CD36 or SLC27A3 or FABP2 or FABP1 or FABP7 or FABP5 or SLC27A4 or FABP6 or FABP4 or FABP12 or FABP9 | 12883891, 12856180, 11023036, 1554704, 18021224, 4553030, 793184, 8725559, 8781017, 12739169
Palmitate Er Export | palmitate [endoplasmic reticulum] -> palmitate [cytosol] | several | - | - | - Closed in the default model.
MAR00224 | ATP [cytosol] + H2O [cytosol] + palmitate [cytosol] -> ADP [cytosol] + H+ [cytosol] + palmitate [extracellular] + Pi [cytosol] | several | - | ABCA1 | 16858612 Closed in the default model.
MAR00216 | palmitate [extracellular] -> palmitate [cytosol] | several | - | SLC27A6 or FABP3 or SLC27A1 or CD36 or SLC27A3 or FABP2 or FABP1 or FABP7 or FABP5 or SLC27A4 or FABP6 or FABP4 or FABP12 or FABP9 | 12883891, 12856180, 11023036, 1554704, 18021224, 4553030, 793184, 8725559, 8781017, 12739169 Closed in the default model.
ATP-Binding Cassette (ABC) Tcdb:3.A.1.203.3 | ATP [cytosol] + H2O [cytosol] + palmitate [cytosol] -> ADP [cytosol] + H+ [cytosol] + palmitate [peroxisome] + Pi [cytosol] | several | - | ABCD1 | 18619829 Closed in the default model.
MAR09678 | palmitate [peroxisome] -> palmitate [cytosol] | several | - | - | - Closed in the default model.
MAR08939 | Na+ [extracellular] + palmitate [extracellular] -> Na+ [cytosol] + palmitate [cytosol] | several | 6.2.1.- | SLC27A6 or SLC27A1 or SLC27A3 or SLC27A4 | - Closed in the default model.
Transport of Hexadecanoate | ATP [cytosol] + CoA [cytosol] + palmitate [extracellular] -> AMP [cytosol] + palmitoyl-CoA [cytosol] + PPi [cytosol] | several | - | SLC27A4 | 10518211, 20086080, 12856180, 26635907
MAR03011 | ATP [cytosol] + H2O [cytosol] + palmitoyl-CoA [cytosol] -> ADP [cytosol] + H+ [cytosol] + palmitoyl-CoA [peroxisome] + Pi [cytosol] | several | - | IDH3G or PDZD4 or ABCD1 or SLC6A8 or PNCK or DUSP9 or SSR4 or SRPK3 or BCAP31 or PLXNB3 or L1CAM | 18619829 Closed in the default model.
Fatty Acid Intracellular Transport | palmitoyl-CoA [cytosol] -> palmitoyl-CoA [peroxisome] | several | - | - | - Closed in the default model.
Transport of Palmitoyl Coenzyme A | 2 palmitoyl-CoA [cytosol] -> 2 palmitoyl-CoA [endoplasmic reticulum] | several | - | FABP1 | 9555061, 18511927, 9054409, 9082452, 19019918 Closed in the default model.
MAR00225 | palmitolate [extracellular] -> palmitolate [cytosol] | several | - | SLC27A6 or FABP3 or SLC27A1 or CD36 or SLC27A3 or FABP2 or FABP1 or FABP7 or FABP5 or SLC27A4 or FABP6 or FABP4 or FABP12 or FABP9 | 12856180, 12883891, 11023036, 1554704, 18021224, 4553030, 793184, 8725559, 8781017, 12739169 Closed in the default model.
MAR00231 | ATP [cytosol] + H2O [cytosol] + palmitolate [cytosol] -> ADP [cytosol] + H+ [cytosol] + palmitolate [extracellular] + Pi [cytosol] | several | - | ABCA1 | 16858612
MAR06270 | prostaglandin F1alpha [cytosol] -> prostaglandin F1alpha [extracellular] | several | - | SLC22A10 | 12883891, 12856180, 11023036, 1554704, 18021224, 4553030, 793184, 8725559, 8781017, 12739169 Closed in the default model.
MAR06196 | glutathionyl-leukotriene C4 [cytosol] + HCO3- [cytosol] + prostaglandin F1alpha [extracellular] -> glutathionyl-leukotriene C4 [extracellular] + HCO3- [extracellular] + prostaglandin F1alpha [cytosol] | several | - | SLCO1B1 | 14579113, 11076396 Closed in the default model.
MAR06197 | HCO3- [cytosol] + prostaglandin F1alpha [extracellular] + S-glutathionyl-2-4-dinitrobenzene [cytosol] -> HCO3- [extracellular] + prostaglandin F1alpha [cytosol] + S-glutathionyl-2-4-dinitrobenzene [extracellular] | several | - | SLCO1B1 | 14579113, 11076396 Closed in the default model.
MAR06198 | HCO3- [cytosol] + prostaglandin F1alpha [extracellular] + S-glutathionyl-ethacrynic acid [cytosol] -> HCO3- [extracellular] + prostaglandin F1alpha [cytosol] + S-glutathionyl-ethacrynic acid [extracellular] | several | - | SLCO1B1 | 14579113, 11076396 Closed in the default model.
MAR06262 | prostaglandin B2 [cytosol] -> prostaglandin B2 [extracellular] | several | - | SLC22A10 | 12883891, 12856180, 11023036, 1554704, 18021224, 4553030, 793184, 8725559, 8781017, 12739169 Closed in the default model.
MAR06172 | glutathionyl-leukotriene C4 [cytosol] + HCO3- [cytosol] + prostaglandin B2 [extracellular] -> glutathionyl-leukotriene C4 [extracellular] + HCO3- [extracellular] + prostaglandin B2 [cytosol] | several | - | SLCO1B1 | 14579113, 11076396 Closed in the default model.
MAR06173 | HCO3- [cytosol] + prostaglandin B2 [extracellular] + S-glutathionyl-2-4-dinitrobenzene [cytosol] -> HCO3- [extracellular] + prostaglandin B2 [cytosol] + S-glutathionyl-2-4-dinitrobenzene [extracellular] | several | - | SLCO1B1 | 14579113, 11076396 Closed in the default model.
MAR06174 | HCO3- [cytosol] + prostaglandin B2 [extracellular] + S-glutathionyl-ethacrynic acid [cytosol] -> HCO3- [extracellular] + prostaglandin B2 [cytosol] + S-glutathionyl-ethacrynic acid [extracellular] | several | - | SLCO1B1 | 14579113, 11076396 Closed in the default model.
MAR06256 | leukotriene F4 [cytosol] -> leukotriene F4 [extracellular] | several | - | SLC22A10 | 12883891, 12856180, 11023036, 1554704, 18021224, 4553030, 793184, 8725559, 8781017, 12739169 Closed in the default model.
MAR06157 | glutathionyl-leukotriene C4 [cytosol] + HCO3- [cytosol] + leukotriene F4 [extracellular] -> glutathionyl-leukotriene C4 [extracellular] + HCO3- [extracellular] + leukotriene F4 [cytosol] | several | - | SLCO1B1 | 14579113, 11076396 Closed in the default model.
MAR06158 | HCO3- [cytosol] + leukotriene F4 [extracellular] + S-glutathionyl-2-4-dinitrobenzene [cytosol] -> HCO3- [extracellular] + leukotriene F4 [cytosol] + S-glutathionyl-2-4-dinitrobenzene [extracellular] | several | - | SLCO1B1 | 14579113, 11076396 Closed in the default model.
MAR06159 | HCO3- [cytosol] + leukotriene F4 [extracellular] + S-glutathionyl-ethacrynic acid [cytosol] -> HCO3- [extracellular] + leukotriene F4 [cytosol] + S-glutathionyl-ethacrynic acid [extracellular] | several | - | SLCO1B1 | 14579113, 11076396 Closed in the default model.
MAR06259 | prostaglandin A1 [cytosol] -> prostaglandin A1 [extracellular] | several | - | SLC22A10 | 12883891, 12856180, 11023036, 1554704, 18021224, 4553030, 793184, 8725559, 8781017, 12739169 Closed in the default model.
MAR06163 | glutathionyl-leukotriene C4 [cytosol] + HCO3- [cytosol] + prostaglandin A1 [extracellular] -> glutathionyl-leukotriene C4 [extracellular] + HCO3- [extracellular] + prostaglandin A1 [cytosol] | several | - | SLCO1B1 | 14579113, 11076396 Closed in the default model.
MAR06165 | HCO3- [cytosol] + prostaglandin A1 [extracellular] + S-glutathionyl-ethacrynic acid [cytosol] -> HCO3- [extracellular] + prostaglandin A1 [cytosol] + S-glutathionyl-ethacrynic acid [extracellular] | several | - | SLCO1B1 | 14579113, 11076396 Closed in the default model.
MAR06224 | GSH [cytosol] + HCO3- [cytosol] + prostaglandin A1 [extracellular] -> GSH [extracellular] + HCO3- [extracellular] + prostaglandin A1 [cytosol] | several | - | SLCO2A1 | 11076394, 11076396, 14579113 Closed in the default model.
MAR06134 | dehydroepiandrosterone sulfate [extracellular] + HCO3- [cytosol] + S-glutathionyl-2-4-dinitrobenzene [cytosol] -> dehydroepiandrosterone sulfate [cytosol] + HCO3- [extracellular] + S-glutathionyl-2-4-dinitrobenzene [extracellular] | several | - | SLCO1B1 | 14579113, 11076396 Closed in the default model.
MAR06249 | dehydroepiandrosterone sulfate [extracellular] -> dehydroepiandrosterone sulfate [cytosol] | several | - | ABCC11 or SLCO2B1 | 12883891, 12856180, 11023036, 1554704, 18021224, 4553030, 793184, 8725559, 8781017, 12739169 Closed in the default model.
MAR08847 | dehydroepiandrosterone sulfate [extracellular] + HCO3- [cytosol] -> dehydroepiandrosterone sulfate [cytosol] + HCO3- [extracellular] | several | - | SLCO1A2 or SLCO1B3 or SLCO1B1 or SLCO2B1 | - Closed in the default model.
MAR06130 | estrone 3-sulfate [extracellular] + glutathionyl-leukotriene C4 [cytosol] + HCO3- [cytosol] -> estrone 3-sulfate [cytosol] + glutathionyl-leukotriene C4 [extracellular] + HCO3- [extracellular] | several | - | SLCO1B1 | 14579113, 11076396 Closed in the default model.
MAR06131 | estrone 3-sulfate [extracellular] + HCO3- [cytosol] + S-glutathionyl-2-4-dinitrobenzene [cytosol] -> estrone 3-sulfate [cytosol] + HCO3- [extracellular] + S-glutathionyl-2-4-dinitrobenzene [extracellular] | several | - | SLCO1B1 | 14579113, 11076396 Closed in the default model.
MAR06248 | estrone 3-sulfate [extracellular] -> estrone 3-sulfate [cytosol] | several | - | SLCO2B1 | 12883891, 12856180, 11023036, 1554704, 18021224, 4553030, 793184, 8725559, 8781017, 12739169
MAR07946 | estrone 3-sulfate [extracellular] + 2 Na+ [extracellular] -> estrone 3-sulfate [cytosol] + 2 Na+ [cytosol] | several | - | SLC10A1 or SLC10A2 | - Closed in the default model.
Estrone-Sulphate Transport by ABCa8 | ATP [cytosol] + estrone 3-sulfate [extracellular] + H2O [cytosol] -> ADP [cytosol] + estrone 3-sulfate [cytosol] + H+ [cytosol] + Pi [cytosol] | several | - | ABCA8 | - Closed in the default model.
MAR05443 | ATP [cytosol] + glutathionyl-leukotriene C4 [cytosol] + H2O [cytosol] -> ADP [cytosol] + glutathionyl-leukotriene C4 [extracellular] + H+ [cytosol] + Pi [cytosol] | several | - | ABCC5 | - Closed in the default model.
MAR06123 | arachidonate [extracellular] + glutathionyl-leukotriene C4 [cytosol] + HCO3- [cytosol] -> arachidonate [cytosol] + glutathionyl-leukotriene C4 [extracellular] + HCO3- [extracellular] | several | - | SLCO1B1 | 14579113, 11076396 Closed in the default model.
MAR00411 | arachidonate [cytosol] + ATP [cytosol] + H2O [cytosol] -> ADP [cytosol] + arachidonate [extracellular] + H+ [cytosol] + Pi [cytosol] | several | - | ABCA1 | 16858612 Closed in the default model.
MAR00408 | arachidonate [extracellular] -> arachidonate [cytosol] | several | - | SLC27A6 or FABP3 or SLC27A1 or CD36 or SLC27A3 or FABP2 or FABP1 or FABP7 or FABP5 or SLC27A4 or FABP6 or FABP4 or FABP12 or FABP9 | 12883891, 12856180, 11023036, 1554704, 18021224, 4553030, 793184, 8725559, 8781017, 12739169
MAR00984 | arachidonate [cytosol] <-> arachidonate [nucleus] | several | - | - | -
Intracellular Transport | arachidonate [cytosol] -> arachidonate [endoplasmic reticulum] | several | - | - | - Closed in the default model.
ATP-Binding Cassette (ABC) Tcdb:3.A.1.203.3 | arachidonate [cytosol] + ATP [cytosol] + H2O [cytosol] -> ADP [cytosol] + arachidonate [peroxisome] + H+ [cytosol] + Pi [cytosol] | several | - | ABCD1 | 18619829
MAR06124 | arachidonate [extracellular] + HCO3- [cytosol] + S-glutathionyl-2-4-dinitrobenzene [cytosol] -> arachidonate [cytosol] + HCO3- [extracellular] + S-glutathionyl-2-4-dinitrobenzene [extracellular] | several | - | SLCO1B1 | 14579113, 11076396 Closed in the default model.
MAR06125 | arachidonate [extracellular] + HCO3- [cytosol] + S-glutathionyl-ethacrynic acid [cytosol] -> arachidonate [cytosol] + HCO3- [extracellular] + S-glutathionyl-ethacrynic acid [extracellular] | several | - | SLCO1B1 | 14579113, 11076396 Closed in the default model.
MAR06218 | arachidonate [extracellular] + GSH [cytosol] + HCO3- [cytosol] -> arachidonate [cytosol] + GSH [extracellular] + HCO3- [extracellular] | several | - | SLCO2A1 | 11076394, 11076396, 14579113 Closed in the default model.
MAR08943 | arachidonate [extracellular] + Na+ [extracellular] -> arachidonate [cytosol] + Na+ [cytosol] | several | 6.2.1.- | SLC27A6 or SLC27A1 or SLC27A3 or SLC27A4 | - Closed in the default model.
Arachidonate (N-C18:1) Transport by FATP | arachidonate [extracellular] + ATP [cytosol] + CoA [cytosol] -> AMP [cytosol] + arachidonyl-CoA [cytosol] + PPi [cytosol] | several | - | SLC27A1 or SLC27A4 | -
MAR03014 | arachidonyl-CoA [cytosol] + ATP [cytosol] + H2O [cytosol] -> ADP [cytosol] + arachidonyl-CoA [peroxisome] + H+ [cytosol] + Pi [cytosol] | several | - | IDH3G or PDZD4 or ABCD1 or SLC6A8 or PNCK or DUSP9 or SSR4 or SRPK3 or BCAP31 or PLXNB3 or L1CAM | 18619829 Closed in the default model.
Fatty Acid Intracellular Transport | arachidonyl-CoA [cytosol] <-> arachidonyl-CoA [peroxisome] | several | 2.3.1.21 | - | -
MAR06126 | glutathionyl-leukotriene C4 [cytosol] + HCO3- [cytosol] + leukotriene C4 [extracellular] -> glutathionyl-leukotriene C4 [extracellular] + HCO3- [extracellular] + leukotriene C4 [cytosol] | several | - | SLCO1B1 | 14579113, 11076396 Closed in the default model.
MAR01082 | leukotriene C4 [cytosol] -> leukotriene C4 [extracellular] | several | - | ABCC1 | 2753893, 10064732 Closed in the default model.
MAR06127 | HCO3- [cytosol] + leukotriene C4 [extracellular] + S-glutathionyl-2-4-dinitrobenzene [cytosol] -> HCO3- [extracellular] + leukotriene C4 [cytosol] + S-glutathionyl-2-4-dinitrobenzene [extracellular] | several | - | SLCO1B1 | 14579113, 11076396 Closed in the default model.
MAR06128 | HCO3- [cytosol] + leukotriene C4 [extracellular] + S-glutathionyl-ethacrynic acid [cytosol] -> HCO3- [extracellular] + leukotriene C4 [cytosol] + S-glutathionyl-ethacrynic acid [extracellular] | several | - | SLCO1B1 | 14579113, 11076396 Closed in the default model.
MAR08551 | HCO3- [cytosol] + leukotriene C4 [extracellular] -> HCO3- [extracellular] + leukotriene C4 [cytosol] | several | - | SLCO1B3 or SLCO1B1 | - Closed in the default model.
Leukotriene Transport by ABCa8 | ATP [cytosol] + H2O [cytosol] + leukotriene C4 [extracellular] -> ADP [cytosol] + H+ [cytosol] + leukotriene C4 [cytosol] + Pi [cytosol] | several | - | ABCA8 | - Closed in the default model.
MAR06139 | glutathionyl-leukotriene C4 [cytosol] + HCO3- [cytosol] + LTD4 [extracellular] -> glutathionyl-leukotriene C4 [extracellular] + HCO3- [extracellular] + LTD4 [cytosol] | several | - | SLCO1B1 | 14579113, 11076396 Closed in the default model.
MAR06251 | LTD4 [cytosol] -> LTD4 [extracellular] | several | - | - | 12883891, 12856180, 11023036, 1554704, 18021224, 4553030, 793184, 8725559, 8781017, 12739169 Closed in the default model.
MAR06140 | HCO3- [cytosol] + LTD4 [extracellular] + S-glutathionyl-2-4-dinitrobenzene [cytosol] -> HCO3- [extracellular] + LTD4 [cytosol] + S-glutathionyl-2-4-dinitrobenzene [extracellular] | several | - | SLCO1B1 | 14579113, 11076396 Closed in the default model.
MAR08553 | LTD4 [cytosol] -> LTD4 [endoplasmic reticulum] | several | - | - | - Closed in the default model.
MAR06141 | HCO3- [cytosol] + LTD4 [extracellular] + S-glutathionyl-ethacrynic acid [cytosol] -> HCO3- [extracellular] + LTD4 [cytosol] + S-glutathionyl-ethacrynic acid [extracellular] | several | - | SLCO1B1 | 14579113, 11076396 Closed in the default model.
MAR06148 | glutathionyl-leukotriene C4 [cytosol] + HCO3- [cytosol] + leukotriene A4 [extracellular] -> glutathionyl-leukotriene C4 [extracellular] + HCO3- [extracellular] + leukotriene A4 [cytosol] | several | - | SLCO1B1 | 14579113, 11076396 Closed in the default model.
MAR06254 | leukotriene A4 [cytosol] <-> leukotriene A4 [extracellular] | several | - | SLC22A10 | 12883891, 12856180, 11023036, 1554704, 18021224, 4553030, 793184, 8725559, 8781017, 12739169
MAR06149 | HCO3- [cytosol] + leukotriene A4 [extracellular] + S-glutathionyl-2-4-dinitrobenzene [cytosol] -> HCO3- [extracellular] + leukotriene A4 [cytosol] + S-glutathionyl-2-4-dinitrobenzene [extracellular] | several | - | SLCO1B1 | 14579113, 11076396 Closed in the default model.
MAR01094 | leukotriene A4 [cytosol] -> leukotriene A4 [nucleus] | several | - | - | - Closed in the default model.
MAR08914 | leukotriene A4 [cytosol] -> leukotriene A4 [endoplasmic reticulum] | several | - | - | - Closed in the default model.
MAR06150 | HCO3- [cytosol] + leukotriene A4 [extracellular] + S-glutathionyl-ethacrynic acid [cytosol] -> HCO3- [extracellular] + leukotriene A4 [cytosol] + S-glutathionyl-ethacrynic acid [extracellular] | several | - | SLCO1B1 | 14579113, 11076396 Closed in the default model.
MAR06221 | GSH [cytosol] + HCO3- [cytosol] + leukotriene A4 [extracellular] -> GSH [extracellular] + HCO3- [extracellular] + leukotriene A4 [cytosol] | several | - | SLCO2A1 | 11076394, 11076396, 14579113 Closed in the default model.
MAR06151 | glutathionyl-leukotriene C4 [cytosol] + HCO3- [cytosol] + leukotriene B4 [extracellular] -> glutathionyl-leukotriene C4 [extracellular] + HCO3- [extracellular] + leukotriene B4 [cytosol] | several | - | SLCO1B1 | 14579113, 11076396 Closed in the default model.
MAR06255 | leukotriene B4 [cytosol] <-> leukotriene B4 [extracellular] | several | - | SLC22A10 | 12883891, 12856180, 11023036, 1554704, 18021224, 4553030, 793184, 8725559, 8781017, 12739169
MAR06152 | HCO3- [cytosol] + leukotriene B4 [extracellular] + S-glutathionyl-2-4-dinitrobenzene [cytosol] -> HCO3- [extracellular] + leukotriene B4 [cytosol] + S-glutathionyl-2-4-dinitrobenzene [extracellular] | several | - | SLCO1B1 | 14579113, 11076396 Closed in the default model.
MAR01104 | leukotriene B4 [cytosol] <-> leukotriene B4 [peroxisome] | several | - | - | -
MAR08915 | leukotriene B4 [cytosol] <-> leukotriene B4 [endoplasmic reticulum] | several | - | - | -
MAR06153 | HCO3- [cytosol] + leukotriene B4 [extracellular] + S-glutathionyl-ethacrynic acid [cytosol] -> HCO3- [extracellular] + leukotriene B4 [cytosol] + S-glutathionyl-ethacrynic acid [extracellular] | several | - | SLCO1B1 | 14579113, 11076396 Closed in the default model.
MAR06222 | GSH [cytosol] + HCO3- [cytosol] + leukotriene B4 [extracellular] -> GSH [extracellular] + HCO3- [extracellular] + leukotriene B4 [cytosol] | several | - | SLCO2A1 | 11076394, 11076396, 14579113 Closed in the default model.
MAR06169 | glutathionyl-leukotriene C4 [cytosol] + HCO3- [cytosol] + prostaglandin B1 [extracellular] -> glutathionyl-leukotriene C4 [extracellular] + HCO3- [extracellular] + prostaglandin B1 [cytosol] | several | - | SLCO1B1 | 14579113, 11076396 Closed in the default model.
MAR06261 | prostaglandin B1 [cytosol] -> prostaglandin B1 [extracellular] | several | - | SLC22A10 | 12883891, 12856180, 11023036, 1554704, 18021224, 4553030, 793184, 8725559, 8781017, 12739169 Closed in the default model.
MAR06170 | HCO3- [cytosol] + prostaglandin B1 [extracellular] + S-glutathionyl-2-4-dinitrobenzene [cytosol] -> HCO3- [extracellular] + prostaglandin B1 [cytosol] + S-glutathionyl-2-4-dinitrobenzene [extracellular] | several | - | SLCO1B1 | 14579113, 11076396 Closed in the default model.
MAR06171 | HCO3- [cytosol] + prostaglandin B1 [extracellular] + S-glutathionyl-ethacrynic acid [cytosol] -> HCO3- [extracellular] + prostaglandin B1 [cytosol] + S-glutathionyl-ethacrynic acid [extracellular] | several | - | SLCO1B1 | 14579113, 11076396 Closed in the default model.
MAR06226 | GSH [cytosol] + HCO3- [cytosol] + prostaglandin B1 [extracellular] -> GSH [extracellular] + HCO3- [extracellular] + prostaglandin B1 [cytosol] | several | - | SLCO2A1 | 11076394, 11076396, 14579113 Closed in the default model.
MAR06175 | glutathionyl-leukotriene C4 [cytosol] + HCO3- [cytosol] + prostaglandin C1 [extracellular] -> glutathionyl-leukotriene C4 [extracellular] + HCO3- [extracellular] + prostaglandin C1 [cytosol] | several | - | SLCO1B1 | 14579113, 11076396 Closed in the default model.
MAR06263 | prostaglandin C1 [cytosol] -> prostaglandin C1 [extracellular] | several | - | SLC22A10 | 12883891, 12856180, 11023036, 1554704, 18021224, 4553030, 793184, 8725559, 8781017, 12739169 Closed in the default model.
MAR06176 | HCO3- [cytosol] + prostaglandin C1 [extracellular] + S-glutathionyl-2-4-dinitrobenzene [cytosol] -> HCO3- [extracellular] + prostaglandin C1 [cytosol] + S-glutathionyl-2-4-dinitrobenzene [extracellular] | several | - | SLCO1B1 | 14579113, 11076396 Closed in the default model.
MAR06177 | HCO3- [cytosol] + prostaglandin C1 [extracellular] + S-glutathionyl-ethacrynic acid [cytosol] -> HCO3- [extracellular] + prostaglandin C1 [cytosol] + S-glutathionyl-ethacrynic acid [extracellular] | several | - | SLCO1B1 | 14579113, 11076396 Closed in the default model.
MAR06228 | GSH [cytosol] + HCO3- [cytosol] + prostaglandin C1 [extracellular] -> GSH [extracellular] + HCO3- [extracellular] + prostaglandin C1 [cytosol] | several | - | SLCO2A1 | 11076394, 11076396, 14579113 Closed in the default model.
MAR06178 | glutathionyl-leukotriene C4 [cytosol] + HCO3- [cytosol] + prostaglandin C2 [extracellular] -> glutathionyl-leukotriene C4 [extracellular] + HCO3- [extracellular] + prostaglandin C2 [cytosol] | several | - | SLCO1B1 | 14579113, 11076396 Closed in the default model.
MAR06264 | prostaglandin C2 [cytosol] -> prostaglandin C2 [extracellular] | several | - | SLC22A10 | 12883891, 12856180, 11023036, 1554704, 18021224, 4553030, 793184, 8725559, 8781017, 12739169 Closed in the default model.
MAR06179 | HCO3- [cytosol] + prostaglandin C2 [extracellular] + S-glutathionyl-2-4-dinitrobenzene [cytosol] -> HCO3- [extracellular] + prostaglandin C2 [cytosol] + S-glutathionyl-2-4-dinitrobenzene [extracellular] | several | - | SLCO1B1 | 14579113, 11076396 Closed in the default model.
MAR06180 | HCO3- [cytosol] + prostaglandin C2 [extracellular] + S-glutathionyl-ethacrynic acid [cytosol] -> HCO3- [extracellular] + prostaglandin C2 [cytosol] + S-glutathionyl-ethacrynic acid [extracellular] | several | - | SLCO1B1 | 14579113, 11076396 Closed in the default model.
MAR06229 | GSH [cytosol] + HCO3- [cytosol] + prostaglandin C2 [extracellular] -> GSH [extracellular] + HCO3- [extracellular] + prostaglandin C2 [cytosol] | several | - | SLCO2A1 | 11076394, 11076396, 14579113 Closed in the default model.
MAR06181 | glutathionyl-leukotriene C4 [cytosol] + HCO3- [cytosol] + prostaglandin D1 [extracellular] -> glutathionyl-leukotriene C4 [extracellular] + HCO3- [extracellular] + prostaglandin D1 [cytosol] | several | - | SLCO1B1 | 14579113, 11076396 Closed in the default model.
MAR06265 | prostaglandin D1 [cytosol] -> prostaglandin D1 [extracellular] | several | - | SLC22A10 | 12883891, 12856180, 11023036, 1554704, 18021224, 4553030, 793184, 8725559, 8781017, 12739169 Closed in the default model.
MAR06182 | HCO3- [cytosol] + prostaglandin D1 [extracellular] + S-glutathionyl-2-4-dinitrobenzene [cytosol] -> HCO3- [extracellular] + prostaglandin D1 [cytosol] + S-glutathionyl-2-4-dinitrobenzene [extracellular] | several | - | SLCO1B1 | 14579113, 11076396 Closed in the default model.
MAR06183 | HCO3- [cytosol] + prostaglandin D1 [extracellular] + S-glutathionyl-ethacrynic acid [cytosol] -> HCO3- [extracellular] + prostaglandin D1 [cytosol] + S-glutathionyl-ethacrynic acid [extracellular] | several | - | SLCO1B1 | 14579113, 11076396 Closed in the default model.
MAR06230 | GSH [cytosol] + HCO3- [cytosol] + prostaglandin D1 [extracellular] -> GSH [extracellular] + HCO3- [extracellular] + prostaglandin D1 [cytosol] | several | - | SLCO2A1 | 11076394, 11076396, 14579113 Closed in the default model.
MAR06184 | glutathionyl-leukotriene C4 [cytosol] + HCO3- [cytosol] + prostaglandin D2 [extracellular] -> glutathionyl-leukotriene C4 [extracellular] + HCO3- [extracellular] + prostaglandin D2 [cytosol] | several | - | SLCO1B1 | 14579113, 11076396 Closed in the default model.
MAR01331 | prostaglandin D2 [cytosol] <-> prostaglandin D2 [endoplasmic reticulum] | several | - | - | -
MAR06187 | glutathionyl-leukotriene C4 [cytosol] + HCO3- [cytosol] + prostaglandin D3 [extracellular] -> glutathionyl-leukotriene C4 [extracellular] + HCO3- [extracellular] + prostaglandin D3 [cytosol] | several | - | SLCO1B1 | 14579113, 11076396 Closed in the default model.
MAR06267 | prostaglandin D3 [cytosol] -> prostaglandin D3 [extracellular] | several | - | SLC22A10 | 12883891, 12856180, 11023036, 1554704, 18021224, 4553030, 793184, 8725559, 8781017, 12739169 Closed in the default model.
MAR06188 | HCO3- [cytosol] + prostaglandin D3 [extracellular] + S-glutathionyl-2-4-dinitrobenzene [cytosol] -> HCO3- [extracellular] + prostaglandin D3 [cytosol] + S-glutathionyl-2-4-dinitrobenzene [extracellular] | several | - | SLCO1B1 | 14579113, 11076396 Closed in the default model.
MAR06189 | HCO3- [cytosol] + prostaglandin D3 [extracellular] + S-glutathionyl-ethacrynic acid [cytosol] -> HCO3- [extracellular] + prostaglandin D3 [cytosol] + S-glutathionyl-ethacrynic acid [extracellular] | several | - | SLCO1B1 | 14579113, 11076396 Closed in the default model.
MAR06232 | GSH [cytosol] + HCO3- [cytosol] + prostaglandin D3 [extracellular] -> GSH [extracellular] + HCO3- [extracellular] + prostaglandin D3 [cytosol] | several | - | SLCO2A1 | 11076394, 11076396, 14579113 Closed in the default model.
MAR06190 | glutathionyl-leukotriene C4 [cytosol] + HCO3- [cytosol] + prostaglandin E1 [extracellular] -> glutathionyl-leukotriene C4 [extracellular] + HCO3- [extracellular] + prostaglandin E1 [cytosol] | several | - | SLCO1B1 | 14579113, 11076396 Closed in the default model.
MAR08934 | ATP [cytosol] + H2O [cytosol] + prostaglandin E1 [cytosol] -> ADP [cytosol] + H+ [cytosol] + Pi [cytosol] + prostaglandin E1 [extracellular] | several | - | ABCC4 | - Closed in the default model.
MAR06191 | HCO3- [cytosol] + prostaglandin E1 [extracellular] + S-glutathionyl-2-4-dinitrobenzene [cytosol] -> HCO3- [extracellular] + prostaglandin E1 [cytosol] + S-glutathionyl-2-4-dinitrobenzene [extracellular] | several | - | SLCO1B1 | 14579113, 11076396 Closed in the default model.
MAR06192 | HCO3- [cytosol] + prostaglandin E1 [extracellular] + S-glutathionyl-ethacrynic acid [cytosol] -> HCO3- [extracellular] + prostaglandin E1 [cytosol] + S-glutathionyl-ethacrynic acid [extracellular] | several | - | SLCO1B1 | 14579113, 11076396 Closed in the default model.
MAR06233 | GSH [cytosol] + HCO3- [cytosol] + prostaglandin E1 [extracellular] -> GSH [extracellular] + HCO3- [extracellular] + prostaglandin E1 [cytosol] | several | - | SLCO2A1 | 11076394, 11076396, 14579113 Closed in the default model.
MAR06268 | prostaglandin E1 [extracellular] -> prostaglandin E1 [cytosol] | several | - | SLCO2A1 or SLCO3A1 | 12883891, 12856180, 11023036, 1554704, 18021224, 4553030, 793184, 8725559, 8781017, 12739169
MAR08933 | HCO3- [cytosol] + prostaglandin E1 [extracellular] -> HCO3- [extracellular] + prostaglandin E1 [cytosol] | several | - | SLCO2A1 | - Closed in the default model.
MAR06199 | glutathionyl-leukotriene C4 [cytosol] + HCO3- [cytosol] + prostaglandin F2alpha [extracellular] -> glutathionyl-leukotriene C4 [extracellular] + HCO3- [extracellular] + prostaglandin F2alpha [cytosol] | several | - | SLCO1B1 | 14579113, 11076396 Closed in the default model.
MAR06202 | glutathionyl-leukotriene C4 [cytosol] + HCO3- [cytosol] + prostaglandin F2beta [extracellular] -> glutathionyl-leukotriene C4 [extracellular] + HCO3- [extracellular] + prostaglandin F2beta [cytosol] | several | - | SLCO1B1 | 14579113, 11076396 Closed in the default model.
MAR06271 | prostaglandin F2beta [cytosol] -> prostaglandin F2beta [extracellular] | several | - | SLC22A10 | 12883891, 12856180, 11023036, 1554704, 18021224, 4553030, 793184, 8725559, 8781017, 12739169 Closed in the default model.
MAR06203 | HCO3- [cytosol] + prostaglandin F2beta [extracellular] + S-glutathionyl-2-4-dinitrobenzene [cytosol] -> HCO3- [extracellular] + prostaglandin F2beta [cytosol] + S-glutathionyl-2-4-dinitrobenzene [extracellular] | several | - | SLCO1B1 | 14579113, 11076396 Closed in the default model.
MAR06204 | HCO3- [cytosol] + prostaglandin F2beta [extracellular] + S-glutathionyl-ethacrynic acid [cytosol] -> HCO3- [extracellular] + prostaglandin F2beta [cytosol] + S-glutathionyl-ethacrynic acid [extracellular] | several | - | SLCO1B1 | 14579113, 11076396 Closed in the default model.
MAR06237 | GSH [cytosol] + HCO3- [cytosol] + prostaglandin F2beta [extracellular] -> GSH [extracellular] + HCO3- [extracellular] + prostaglandin F2beta [cytosol] | several | - | SLCO2A1 | 11076394, 11076396, 14579113 Closed in the default model.
MAR06205 | glutathionyl-leukotriene C4 [cytosol] + HCO3- [cytosol] + prostaglandin G2 [extracellular] -> glutathionyl-leukotriene C4 [extracellular] + HCO3- [extracellular] + prostaglandin G2 [cytosol] | several | - | SLCO1B1 | 14579113, 11076396 Closed in the default model.
MAR06272 | prostaglandin G2 [cytosol] -> prostaglandin G2 [extracellular] | several | - | SLC22A10 | 12883891, 12856180, 11023036, 1554704, 18021224, 4553030, 793184, 8725559, 8781017, 12739169 Closed in the default model.
MAR06206 | HCO3- [cytosol] + prostaglandin G2 [extracellular] + S-glutathionyl-2-4-dinitrobenzene [cytosol] -> HCO3- [extracellular] + prostaglandin G2 [cytosol] + S-glutathionyl-2-4-dinitrobenzene [extracellular] | several | - | SLCO1B1 | 14579113, 11076396 Closed in the default model.
MAR01306 | prostaglandin G2 [cytosol] -> prostaglandin G2 [endoplasmic reticulum] | several | - | - | - Closed in the default model.
MAR06207 | HCO3- [cytosol] + prostaglandin G2 [extracellular] + S-glutathionyl-ethacrynic acid [cytosol] -> HCO3- [extracellular] + prostaglandin G2 [cytosol] + S-glutathionyl-ethacrynic acid [extracellular] | several | - | SLCO1B1 | 14579113, 11076396 Closed in the default model.
MAR06238 | GSH [cytosol] + HCO3- [cytosol] + prostaglandin G2 [extracellular] -> GSH [extracellular] + HCO3- [extracellular] + prostaglandin G2 [cytosol] | several | - | SLCO2A1 | 11076394, 11076396, 14579113 Closed in the default model.
MAR06208 | glutathionyl-leukotriene C4 [cytosol] + HCO3- [cytosol] + prostaglandin H2 [extracellular] -> glutathionyl-leukotriene C4 [extracellular] + HCO3- [extracellular] + prostaglandin H2 [cytosol] | several | - | SLCO1B1 | 14579113, 11076396 Closed in the default model.
MAR06273 | prostaglandin H2 [cytosol] -> prostaglandin H2 [extracellular] | several | - | SLC22A10 | 12883891, 12856180, 11023036, 1554704, 18021224, 4553030, 793184, 8725559, 8781017, 12739169 Closed in the default model.
MAR06209 | HCO3- [cytosol] + prostaglandin H2 [extracellular] + S-glutathionyl-2-4-dinitrobenzene [cytosol] -> HCO3- [extracellular] + prostaglandin H2 [cytosol] + S-glutathionyl-2-4-dinitrobenzene [extracellular] | several | - | SLCO1B1 | 14579113, 11076396 Closed in the default model.
MAR01311 | prostaglandin H2 [cytosol] -> prostaglandin H2 [endoplasmic reticulum] | several | - | - | - Closed in the default model.
MAR06210 | HCO3- [cytosol] + prostaglandin H2 [extracellular] + S-glutathionyl-ethacrynic acid [cytosol] -> HCO3- [extracellular] + prostaglandin H2 [cytosol] + S-glutathionyl-ethacrynic acid [extracellular] | several | - | SLCO1B1 | 14579113, 11076396 Closed in the default model.
MAR06239 | GSH [cytosol] + HCO3- [cytosol] + prostaglandin H2 [extracellular] -> GSH [extracellular] + HCO3- [extracellular] + prostaglandin H2 [cytosol] | several | - | SLCO2A1 | 11076394, 11076396, 14579113 Closed in the default model.
MAR08936 | HCO3- [cytosol] + prostaglandin H2 [extracellular] -> HCO3- [extracellular] + prostaglandin H2 [cytosol] | several | - | SLCO2A1 | - Closed in the default model.
MAR06211 | glutathionyl-leukotriene C4 [cytosol] + HCO3- [cytosol] + prostaglandin I2 [extracellular] -> glutathionyl-leukotriene C4 [extracellular] + HCO3- [extracellular] + prostaglandin I2 [cytosol] | several | - | SLCO1B1 | 14579113, 11076396 Closed in the default model.
MAR06274 | prostaglandin I2 [cytosol] -> prostaglandin I2 [extracellular] | several | - | SLC22A10 | 12883891, 12856180, 11023036, 1554704, 18021224, 4553030, 793184, 8725559, 8781017, 12739169 Closed in the default model.
MAR06212 | HCO3- [cytosol] + prostaglandin I2 [extracellular] + S-glutathionyl-2-4-dinitrobenzene [cytosol] -> HCO3- [extracellular] + prostaglandin I2 [cytosol] + S-glutathionyl-2-4-dinitrobenzene [extracellular] | several | - | SLCO1B1 | 14579113, 11076396 Closed in the default model.
MAR01309 | prostaglandin I2 [cytosol] -> prostaglandin I2 [endoplasmic reticulum] | several | - | - | - Closed in the default model.
Formation of Prostaglandin I2 | prostaglandin I2 -> 15-Keto-Prostaglandin F2A | cytosol | - | - | 21962087 Closed in the default model.
MAR06213 | HCO3- [cytosol] + prostaglandin I2 [extracellular] + S-glutathionyl-ethacrynic acid [cytosol] -> HCO3- [extracellular] + prostaglandin I2 [cytosol] + S-glutathionyl-ethacrynic acid [extracellular] | several | - | SLCO1B1 | 14579113, 11076396 Closed in the default model.
MAR06240 | GSH [cytosol] + HCO3- [cytosol] + prostaglandin I2 [extracellular] -> GSH [extracellular] + HCO3- [extracellular] + prostaglandin I2 [cytosol] | several | - | SLCO2A1 | 11076394, 11076396, 14579113 Closed in the default model.
MAR08937 | HCO3- [cytosol] + prostaglandin I2 [extracellular] -> HCO3- [extracellular] + prostaglandin I2 [cytosol] | several | - | - | - Closed in the default model.
Resistance-Nodulation-Cell Division (Rnd) Tcdb:2.A.60.1.14 | glutathionyl-leukotriene C4 [cytosol] + HCO3- [cytosol] + Chenodeoxycholate [extracellular] -> glutathionyl-leukotriene C4 [extracellular] + HCO3- [extracellular] + Chenodeoxycholate [cytosol] | several | - | SLCO1A2 | 11076394, 11076396, 14579113
ATP-Binding Cassette (ABC) Tcdb:3.A.1.208.2 | ATP [cytosol] + H2O [cytosol] + Chenodeoxycholate [cytosol] -> ADP [cytosol] + H+ [cytosol] + Pi [cytosol] + Chenodeoxycholate [extracellular] | several | - | ABCC2 | 14716480, 15209530, 15297262 Closed in the default model.
Glycoside-Pentoside-Hexuronide (Gph):Cation Symporter Tcdb:2.A.28.1.1 | 2 Na+ [extracellular] + Chenodeoxycholate [extracellular] -> 2 Na+ [cytosol] + Chenodeoxycholate [cytosol] | several | - | SLC10A1 | 11076396, 11819755, 17404808, 6384004 Closed in the default model.
Facilitated Diffusion | Chenodeoxycholate [cytosol] -> Chenodeoxycholate [endoplasmic reticulum] | several | - | - | 15975683 Closed in the default model.
Formation of Sulfochenodeoxycholate | PAPS + Chenodeoxycholate -> H+ + PAP + sulfochenodeoxycholate | cytosol | - | SULT2A1 | 19131563, 16949895 Closed in the default model.
Resistance-Nodulation-Cell Division (Rnd) Tcdb:2.A.60.1.14 | HCO3- [cytosol] + S-glutathionyl-2-4-dinitrobenzene [cytosol] + Chenodeoxycholate [extracellular] -> HCO3- [extracellular] + S-glutathionyl-2-4-dinitrobenzene [extracellular] + Chenodeoxycholate [cytosol] | several | - | SLCO1A2 | 11076394, 11076396, 14579113 Closed in the default model.
Resistance-Nodulation-Cell Division (Rnd) Tcdb:2.A.60.1.14 | HCO3- [cytosol] + S-glutathionyl-ethacrynic acid [cytosol] + Chenodeoxycholate [extracellular] -> HCO3- [extracellular] + S-glutathionyl-ethacrynic acid [extracellular] + Chenodeoxycholate [cytosol] | several | - | SLCO1A2 | 11076394, 11076396, 14579113 Closed in the default model.
Resistance-Nodulation-Cell Division (Rnd) Tcdb:2.A.60.1.5 | glutathionyl-leukotriene C4 [cytosol] + HCO3- [cytosol] + 10-HETE [extracellular] -> 10-HETE [cytosol] + glutathionyl-leukotriene C4 [extracellular] + HCO3- [extracellular] | several | - | SLCO1B1 | 11076396, 14579113 Closed in the default model.
Transport of W-Hydroxyl Arachidonic Acid, Active Transport | 10-HETE [cytosol] + ATP [cytosol] + H2O [cytosol] -> ADP [cytosol] + H+ [cytosol] + Pi [cytosol] + 10-HETE [extracellular] | several | - | - | 24653705, 9831619, 5555776, 23104810 Closed in the default model.

Subsystem: Transport reactions